Path2Models BMID000000142269: Inositol phosphate metabolism
Organism: Serratia marcescens WW4
14 reactions and 13 genes.
The model assigns no subsystems; reactions are grouped by the KEGG pathway of their KEGG reaction, so a group may be only a fragment of its pathway. Arrows are two-way because the pipeline did not curate directions.

1. D-glyceraldehyde-3-phosphate aldose-ketose-isomerase (MNXR5115_i), EC 5.3.1.1
   glycerone phosphate <=> D-glyceraldehyde 3-phosphate  (intracellular)
   Genes: SMWW4_v1c47360

2. 1D-myo-Inositol 3-phosphate phosphohydrolase (MNXR3546_i), EC 3.1.3.25
   H2O + 1D-myo-inositol 3-phosphate(2-) <=> myo-inositol + phosphate  (intracellular)
   Genes: SMWW4_v1c25050 or SMWW4_v1c37340

3. myo-Inositol:NAD+ 2-oxidoreductase (MNXR3109_i), EC 1.1.1.18
   H(+) + NADH(2-) + 2,4,6/3,5-pentahydroxycyclohexanone <=> myo-inositol + NAD(+)  (intracellular)
   Genes: SMWW4_v1c46090

4. 1D-myo-Inositol 4-phosphate phosphohydrolase (MNXR3547_i), EC 3.1.3.25
   H2O + 1D-myo-inositol 4-phosphate(2-) <=> myo-inositol + phosphate  (intracellular)
   Genes: SMWW4_v1c25050 or SMWW4_v1c37340

5. 1D-myo-Inositol 1-phosphate phosphohydrolase (MNXR3542_i), EC 3.1.3.25
   H2O + 1D-myo-inositol 1-phosphate(2-) <=> myo-inositol + phosphate  (intracellular)
   Genes: SMWW4_v1c25050 or SMWW4_v1c37340

6. 3-Oxopropanoate:NAD+ oxidoreductase (decarboxylating, CoA-acetylating) (MNXR3607_i), EC 1.2.1.-, 1.2.1.18, 1.2.1.27
   CoA + 3-oxopropanoate + NAD(+) <=> NADH(2-) + CO(2) + acetyl-CoA(4-)  (intracellular)
   Genes: SMWW4_v1c05540 or SMWW4_v1c46160

7. 3-Oxopropanoate:NADP+ oxidoreductase (decarboxylating, CoA-acetylating) (MNXR5704_i), EC 1.2.1.-, 1.2.1.18
   CO(2) + acetyl-CoA(4-) + NADPH <=> CoA + 3-oxopropanoate + NADP(+)  (intracellular)
   Genes: SMWW4_v1c05540 or SMWW4_v1c46160

8. D-chiro-inositol:NAD+ oxidoreductase (MNXR36685_i), EC 1.1.1.18, 1.1.1.n6
   H(+) + NADH(2-) + 2D-2,3,5/4,6-pentahydroxycyclohexanone <=> 1D-chiro-inositol + NAD(+)  (intracellular)
   Genes: SMWW4_v1c46090

9. 1-Phosphatidyl-D-myo-inositol inositolphosphohydrolase (MNXR15313_i), EC 3.1.4.3, 4.6.1.13
   H2O + a 1-phosphatidyl-1D-myo-inositol <=> 1,2-diacyl-sn-glycerol + 1D-myo-inositol 1-phosphate(2-)  (intracellular)
   Genes: SMWW4_v1c41610

10. 2,4,6/3,5-Pentahydroxycyclohexanone hydro-lyase (MNXR57735_i), EC 4.2.1.44
   H(+) + 3D-3,5/4-trihydroxycyclohexane-1,2-dione + H2O <=> 2,4,6/3,5-pentahydroxycyclohexanone  (intracellular)
   Genes: SMWW4_v1c20740 or SMWW4_v1c46070

11. R09952 (MNXR36686_i), EC 5.3.99.-, 5.3.99.n1
   2,4,6/3,5-pentahydroxycyclohexanone <=> 2D-2,3,5/4,6-pentahydroxycyclohexanone  (intracellular)
   Genes: SMWW4_v1c46180

12. 3D-(3,5/4)-Trihydroxycyclohexane-1,2-dione acylhydrolase (decyclizing) (MNXR60863_i), EC 3.7.1.-, 3.7.1.n2
   H(+) + 3D-3,5/4-trihydroxycyclohexane-1,2-dione + H2O <=> H(+) + 5-deoxy-D-glucuronate  (intracellular)
   Genes: SMWW4_v1c46100

13. 5-Deoxy-glucuranate isomerase (MNXR18179_i), EC 5.3.1.-, 5.3.1.n1
   5-dehydro-2-deoxy-D-gluconate <=> 5-deoxy-D-glucuronate  (intracellular)
   Genes: SMWW4_v1c46150

14. ATP:5-dehydro-2-deoxy-D-gluconate 6-phosphotransferase (MNXR8291_i), EC 2.7.1.92
   H(+) + 6-phosphonato-5-dehydro-2-deoxy-D-gluconate(3-) + ADP <=> 5-dehydro-2-deoxy-D-gluconate + ATP  (intracellular)
   Genes: SMWW4_v1c46110